Organism: Rattus norvegicus
Category: Metabolic

## Summary
A triglyceride (TG, triacylglycerol, TAG, or triacylglyceride) is an ester derived from glycerol and three fatty acids. Triglycerides are the main constituents of body fat in humans and other animals, as well as vegetable fat. They are also present in the blood to enable the bidirectional transference of adipose fat and blood glucose from the liver, and are a major component of human skin oils (Wikipedia). De novo biosynthesis of triglycerides is also known as the phosphatidic acid pathway, and it is mainly associated with the liver and adipose tissue. All membrane-localized enzymes are coloured dark green in the image. First, dihydroxyacetone phosphate (or glycerone phosphate) from glycolysis is used by the cytosolic enzyme glycerol-3-phosphate dehydrogenase [NAD(+)] to synthesize sn-glycerol 3-phosphate. Second, the mitochondrial outer membrane enzyme glycerol-3-phosphate acyltransferase esterifies an acyl-group to the sn-1 position of sn-glycerol 3-phosphate to form 1-acyl-sn-glycerol 3-phosphate (lysophosphatidic acid or LPA). The next three steps are localized to the endoplasmic reticulum membrane. The enzyme 1-acyl-sn-glycerol-3-phosphate acyltransferase converts LPA into phosphatidic acid (1,2-diacyl-sn-glycerol 3-phosphate) by esterifying an acyl-group to the sn-2 position of the glycerol backbone. Next, magnesium-dependent phosphatidate phosphatase catalyzes the conversion of phosphatidic acid into diacylglycerol. Last, the enzyme diacylglycerol O-acyltransferase synthesizes triacylglycerol from diacylglycerol and a fatty acyl-CoA.

## Steps
1. NADH + Dihydroxyacetone phosphate + Hydrogen Ion => NAD + Glycerol 3-phosphate; enzyme: Glycerol-3-phosphate dehydrogenase [NAD(+)], cytoplasmic (Gpd1l)
2. Docosanoyl-CoA + Glycerol 3-phosphate => Coenzyme A + LPA(22:0/0:0); enzyme: Glycerol-3-phosphate acyltransferase 2, mitochondrial (Gpat2)
3. Transport: LPA(22:0/0:0) [Mitochondrial Outer Membrane] => LPA(22:0/0:0) [Endoplasmic Reticulum Membrane]
4. Docosanoyl-CoA + LPA(22:0/0:0) => Coenzyme A + PA(22:0/22:0); enzyme: 1-acylglycerol-3-phosphate O-acyltransferase 1
5. PA(22:0/22:0) + Water => DG(22:0/22:0/0:0) + Phosphate; enzyme: Lipin 2
6. DG(22:0/22:0/0:0) + Isoeicosanoyl-CoA => Coenzyme A + TG(22:0/22:0/i-20:0); enzyme: Diacylglycerol O-acyltransferase (Dgat1)

## Linked pathways
Glycolysis via Dihydroxyacetone phosphate

## Proteins
Glycerol-3-phosphate dehydrogenase [NAD(+)] (Gpd1l, D3ZAP9); Glycerol-3-phosphate acyltransferase 2, mitochondrial (Gpat2, D3ZI76); 1-acylglycerol-3-phosphate O-acyltransferase 1; Lipin 2; Diacylglycerol O-acyltransferase 1 (Dgat1, Q9ERM3)

## Metabolites
Coenzyme A; DG(22:0/22:0/0:0); Dihydroxyacetone phosphate; Docosanoyl-CoA; Glycerol 3-phosphate; Hydrogen Ion; Isoeicosanoyl-CoA; LPA(22:0/0:0); NAD; NADH; PA(22:0/22:0); Phosphate; TG(22:0/22:0/i-20:0); Water

Pathway: De Novo Triacylglycerol Biosynthesis TG(22:0/22:0/i-20:0) (SMP0106185, PW107226)